Pyruvate metabolism in Escherichia coli (genome 562.33462)
Subsystem of BiGGr 562_33462, a genome-scale metabolic model of Escherichia coli (genome 562.33462). It holds 9 reactions and 34 genes.
The model file names no subsystems; reactions are grouped by the subsystem or pathway that their identifiers have in BiGG, VMH, KEGG or MetaCyc, so a group may be only a fragment of its pathway.

- acetate + ATP(4-) <-> acetyl phosphate(2-) + ADP(3-) in the cytosol. acetate kinase (EC 2.7.2.1, 2.7.2.15), encoded by BJEAFBPL_03242 or BJEAFBPL_02735 or BJEAFBPL_04188.
- acetyl-CoA(4-) + phosphate <-> acetyl phosphate(2-) + coenzyme A(4-) in the cytosol. phosphotransacetylase (EC 2.3.1.8), encoded by BJEAFBPL_03243 or BJEAFBPL_03498.
- acetaldehyde + coenzyme A(4-) + NAD(1-) <-> acetyl-CoA(4-) + hydron + NADH(2-) in the cytosol. acetaldehyde dehydrogenase (acetylating) (EC 1.2.1.10), encoded by BJEAFBPL_01205 or BJEAFBPL_02140.
- ethanol + NAD(1-) <-> acetaldehyde + hydron + NADH(2-) in the cytosol. alcohol dehydrogenase (ethanol) (EC 1.1.1.1, 1.1.1.71), encoded by BJEAFBPL_02140 or BJEAFBPL_02353.
- hydron + oxaloacetate(2-) -> CO2 + pyruvate in the cytosol. oxaloacetate decarboxylase (EC 1.1.1.38, 1.1.1.40, 4.1.1.3), encoded by BJEAFBPL_02736.
- coenzyme A(4-) + pyruvate -> acetyl-CoA(4-) + formate in the cytosol. pyruvate formate lyase (EC 2.3.1.54), encoded by (BJEAFBPL_01806 and BJEAFBPL_01807) or (BJEAFBPL_01806 and BJEAFBPL_04187) or (BJEAFBPL_00387 and BJEAFBPL_00388) or (BJEAFBPL_01806 and BJEAFBPL_01807 and BJEAFBPL_03629).
- formate + hydron -> CO2 + dihydrogen in the cytosol. Formate-hydrogen lyase, encoded by (BJEAFBPL_00538 and BJEAFBPL_03538 and BJEAFBPL_03536 and BJEAFBPL_03534 and BJEAFBPL_03530 and BJEAFBPL_03531 and BJEAFBPL_03535 and BJEAFBPL_03539 and BJEAFBPL_03537 and BJEAFBPL_03532 and BJEAFBPL_03528) or (BJEAFBPL_00538 and BJEAFBPL_03753 and BJEAFBPL_03754 and BJEAFBPL_03755 and BJEAFBPL_03751 and BJEAFBPL_03752 and BJEAFBPL_03750). Closed in the default model.
- (R)-lactate + NAD(1-) <-> hydron + NADH(2-) + pyruvate in the cytosol. D-lactate dehydrogenase (EC 1.1.1.28), encoded by BJEAFBPL_02259.
- acetate + ATP(4-) + coenzyme A(4-) -> acetyl-CoA(4-) + adenosine 5'-monophosphate(2-) + diphosphate(3-) in the cytosol. acetyl-CoA synthetase (EC 6.2.1.1), encoded by BJEAFBPL_00527.